C5-Branched dibasic acid metabolism in Vibrio cholerae serotype O1 (strain ATCC 39541 / Ogawa 395 / O395)
Subsystem of Path2Models BMID000000142214, a genome-scale metabolic model of Vibrio cholerae serotype O1 (strain ATCC 39541 / Ogawa 395 / O395). It holds 6 reactions and 17 genes.
The model assigns no subsystems; reactions are grouped by the KEGG pathway of their KEGG reaction, so a group may be only a fragment of its pathway. Arrows are two-way because the pipeline did not curate directions.

1. R03898 (MNXR15483_i), EC 4.2.1.35
   H2O + citraconate(2-) ⇌ D-erythro-3-methylmalate(2-)  (intracellular)
   Genes: VC395_2606 or VC395_2607

2. (2R,3S)-3-methylmalate:NAD+ oxidoreductase (MNXR14719_i), EC 1.1.1.85, 1.1.1.n5
   NADH(2-) + CO(2) + 2-oxobutanoate ⇌ D-erythro-3-methylmalate(2-) + NAD(+)  (intracellular)
   Genes: VC395_2605

3. (R)-2-Methylmalate hydro-lyase (MNXR7636_i), EC 4.2.1.35
   H2O + citraconate(2-) ⇌ D-citramalate(2-)  (intracellular)
   Genes: VC395_2606 or VC395_2607

4. pyruvate:pyruvate acetaldehydetransferase (decarboxylating) (MNXR392_i), EC 2.2.1.6, 4.1.3.18
   H(+) + 2 pyruvate ⇌ CO(2) + 2-acetyllactate  (intracellular)
   Genes: VC395_0149 or VC395_0150 or VC395_1706 or VC395_2596 or VC395_2597 or MetaCyc_GI4W_1282_MONOMER or MetaCyc_GI4W_2126_MONOMER or MetaCyc_GI4W_2127_MONOMER or MetaCyc_GI4W_2525_MONOMER or MetaCyc_GI4W_2526_MONOMER

5. 2-Acetolactate carboxy-lyase (MNXR391_i), EC 4.1.1.5
   H(+) + 2-acetyllactate ⇌ CO(2) + (R)-acetoin  (intracellular)
   Genes: VC395_1705 or MetaCyc_GI4W_1281_MONOMER

6. Itaconate:CoA ligase (ADP-forming) (MNXR3139_i), EC 6.2.1.5
   CoA + itaconate(2-) + ATP ⇌ itaconyl-CoA(5-) + ADP + phosphate  (intracellular)
   Genes: VC395_2199 or VC395_2200

Genes: VC395_2606, VC395_2607, VC395_2605, VC395_0149, VC395_0150, VC395_1706, VC395_2596, VC395_2597, MetaCyc_GI4W_1282_MONOMER, MetaCyc_GI4W_2126_MONOMER, MetaCyc_GI4W_2127_MONOMER, MetaCyc_GI4W_2525_MONOMER, MetaCyc_GI4W_2526_MONOMER, VC395_1705, MetaCyc_GI4W_1281_MONOMER, VC395_2199, VC395_2200